One subsystem of E. coli iJR904 (bioasp/meneco-pp), a genome-scale metabolic model of an organism or community that the file does not name: 11 reactions.
The model file names no subsystems; reactions are grouped by the subsystem or pathway that their identifiers have in BiGG, VMH, KEGG or MetaCyc, so a group may be only a fragment of its pathway.

1. Alanyl aminopeptidase (cys-gly), EC 3.4.11.1, 3.4.11.2, 3.4.11.23
   Cys Gly C5H10N2O3S + H2O => cys-L + Glycine  (cytosol)

2. Cysteine Desulfhydrase, EC 4.4.1.1, 4.4.1.28, 4.4.1.8
   cys-L + H2O => Pyruvate + Hydrogen sulfide + Ammonium  (cytosol)

3. Cysteine synthase, EC 2.5.1.47, 2.5.1.65
   O-Acetyl-L-serine + Hydrogen sulfide => Acetate + H+ + cys-L  (cytosol)

4. D-cysteine desulfhydrase, EC 4.4.1.15
   cys-D + H2O => Pyruvate + Hydrogen sulfide + Ammonium  (cytosol)

5. L-cysteine sulfinic acid desulfurase, EC 4.1.1.12, 4.4.1.1
   3-Sulfino-L-alanine + 2 H+ => ala-L + Sulfur dioxide  (cytosol)

6. 3-mercaptopyruvate sulfurtransferase, EC 2.8.1.2
   Hydrogen cyanide + Mercaptopyruvate => Pyruvate + Thiocyanate + H+  (cytosol)

7. Sulfate adenyltransferase, EC 2.7.7.4
   ATP C10H12N5O13P3 + GTP C10H12N5O14P3 + H2O + Sulfate => Diphosphate + Phosphate + GDP C10H12N5O11P2 + Adenosine 5'-phosphosulfate  (cytosol)

8. Adenylyl-sulfate kinase, EC 2.7.1.25
   Adenosine 5'-phosphosulfate + ATP C10H12N5O13P3 => ADP C10H12N5O10P2 + H+ + 3'-Phosphoadenylyl sulfate  (cytosol)

9. Phosphoadenylyl-sulfate reductase (thioredoxin), EC 1.8.4.8
   3'-Phosphoadenylyl sulfate + Reduced thioredoxin => Sulfite + 2 H+ + Oxidized thioredoxin + Adenosine 3',5'-bisphosphate  (cytosol)

10. Phosphoadenylyl-sulfate reductase (glutaredoxin), EC 1.8.4.8
   Glutaredoxin (reduced) + 3'-Phosphoadenylyl sulfate => Sulfite + 2 H+ + Adenosine 3',5'-bisphosphate + Glutaredoxin (oxidized)  (cytosol)

11. Serine O-acetyltransferase, EC 2.3.1.30
   Acetyl-CoA + ser-L <=> O-Acetyl-L-serine + CoA  (cytosol)

Subsystem: Cysteine Metabolism